Ubiquinone and other terpenoid-quinone biosynthesis in Escherichia coli P0304816 1
Subsystem of AGORA2 Escherichia coli P0304816 1, a genome-scale metabolic model of Escherichia coli P0304816 1, version 2.01. It holds 28 reactions and 17 genes.

1. oxidoreductase, EC 1.14.13.-
   2-Octaprenyl-3-methyl-6-methoxy-1,4-benzoquinone + NADPH + O2 -> H2O + NADP+ + 2-Octaprenyl-3-methyl-5-hydroxy-6-methoxy-1,4-benzoquinone  (cytosol)
   Genes: 1116177.3.858_16.peg

2. 3-demethylubiquinone-9 3-o-methyltransferase, EC 2.1.1.64
   S-Adenosyl-L-methionine + 2-Octaprenyl-3-methyl-5-hydroxy-6-methoxy-1,4-benzoquinone <-> S-Adenosyl-L-homocysteine + Ubiquinone-8  (cytosol)
   Genes: 1116177.3.3031_11.peg or 1116177.3.3031_11.peg

3. S-adenosylmethione,2-demthylmenaquinone methyltransferase (menaquinone 7)
   S-Adenosyl-L-homocysteine + Menaquinol 7 + NADP+ -> 2-Demethylmenaquinone 7 + S-Adenosyl-L-methionine + NADPH  (cytosol)

4. 1,4-dihydroxy-2-naphthoate polyprenyltransferase, EC 2.5.1.74
   2-Demethylmenaquinone 7 + CO2 + NADH + Diphosphate -> 1,4-Dihydroxy-2-naphthoate + all-trans-Heptaprenyl diphosphate + NAD+  (cytosol)

5. 1,4-dihydroxy-2-naphthoate octaprenyltransferase
   1,4-Dihydroxy-2-naphthoate + all-trans-Octaprenyl diphosphate -> 2-Demethylmenaquinone 8 + CO2 + H+ + Diphosphate  (cytosol)
   Genes: 1116177.3.4931.peg

6. S-adenosylmethione:2-demthylmenaquinone methyltransferase (menaquinone 8)
   2-Demethylmenaquinone 8 + S-Adenosyl-L-methionine <-> S-Adenosyl-L-homocysteine + H+ + Menaquinone 8  (cytosol)
   Genes: 1116177.3.4828.peg

7. 1,4-dihydroxy-2-naphthoate octaprenyltransferase, EC 2.5.1.74
   1,4-Dihydroxy-2-naphthoate + H+ + all-trans-Octaprenyl diphosphate -> 2-Demethylmenaquinol 8 + CO2 + Diphosphate  (cytosol)

8. S-adenosylmethione:2-demthylmenaquinole methyltransferase (menaquinone 8), EC 2.1.1.163
   2-Demethylmenaquinol 8 + S-Adenosyl-L-methionine -> S-Adenosyl-L-homocysteine + H+ + Menaquinol 8  (cytosol)

9. 3-Dimethylubiquinonol 3-methyltransferase, EC 2.1.1.64
   2-Octaprenyl-3-methyl-5-hydroxy-6-methoxy-1,4-benzoquinol + S-Adenosyl-L-methionine -> S-Adenosyl-L-homocysteine + H+ + Ubiquinol-8  (cytosol)

10. 2-octaprenyl-6-hydroxyphenol methylase, EC 2.1.1.222, 2.1.1.64
   2-Octaprenyl-6-hydroxyphenol + S-Adenosyl-L-methionine -> 2-Octaprenyl-6-methoxyphenol + S-Adenosyl-L-homocysteine + H+  (cytosol)
   Genes: 1116177.3.3031_11.peg or 1116177.3.3031_11.peg

11. 2-octaprenyl-6-methoxyphenol hydroxylase, EC 1.14.13.-
   2-Octaprenyl-6-methoxyphenol + O2 -> 2-Octaprenyl-6-methoxy-1,4-benzoquinone + H2O  (cytosol)
   Genes: 1116177.3.3855.peg

12. 2-octaprenyl-6-methoxyphenol hydroxylase (anaerobic), EC 1.14.13.-
   2-Octaprenyl-6-methoxyphenol + 2 ATP + 3 H2O + NAD+ -> 2-Octaprenyl-6-methoxy-1,4-benzoquinol + 2 ADP + 3 H+ + NADH + 2 phosphate  (cytosol)

13. 2-Octaprenyl-6-methoxy-benzoquinol methylase, EC 2.1.1.201
   2-Octaprenyl-6-methoxy-1,4-benzoquinol + S-Adenosyl-L-methionine -> 2-Octaprenyl-3-methyl-6-methoxy- 1,4-benzoquinol + S-Adenosyl-L-homocysteine + H+  (cytosol)

14. 2-Octaprenyl-3-methyl-6-methoxy-1,4-benzoquinol hydroxylase (anaerobic), EC 1.14.13.-
   2-Octaprenyl-3-methyl-6-methoxy- 1,4-benzoquinol + 2 ATP + 3 H2O + NAD+ -> 2-Octaprenyl-3-methyl-5-hydroxy-6-methoxy-1,4-benzoquinol + 2 ADP + 3 H+ + NADH + 2 phosphate  (cytosol)

15. Chorismate pyruvate lyase, EC 4.1.3.40
   chorismate -> 4-hydroxybenzoate + Pyruvate  (cytosol)
   Genes: 1116177.3.5047_1.peg

16. Hydroxybenzoate octaprenyltransferase, EC 2.5.1.39
   4-hydroxybenzoate + all-trans-Octaprenyl diphosphate -> 3-Octaprenyl-4-hydroxybenzoate + Diphosphate  (cytosol)
   Genes: 1116177.3.5048_4.peg

17. Octaprenyl-hydroxybenzoate decarboxylase, EC 4.1.1.-
   3-Octaprenyl-4-hydroxybenzoate + H+ -> 2-Octaprenylphenol + CO2  (cytosol)
   Genes: 1116177.3.4836_6.peg

18. R04987, EC 1.14.13.-
   2-Octaprenylphenol + H+ + NADPH + O2 -> 2-Octaprenyl-6-hydroxyphenol + H2O + NADP+  (cytosol)
   Genes: 1116177.3.3854.peg

19. 2-Octaprenylphenol hydroxylase (anaerobic)
   2-Octaprenylphenol + 2 ATP + 3 H2O + NAD+ -> 2-Octaprenyl-6-hydroxyphenol + 2 ADP + 3 H+ + NADH + 2 phosphate  (cytosol)

20. 2 succinyl 6 hydroxy 2 4 cyclohexadiene 1 carboxylate synthase, EC 4.2.99.20, 2.2.1.9
   2-Oxoglutarate + H+ + Isochorismate <-> 2-Succinyl-6-hydroxy-2,4-cyclohexadiene-1-carboxylate + CO2 + Pyruvate  (cytosol)

21. O-succinylbenzoate-CoA synthase, EC 4.2.1.-
   2-Succinyl-6-hydroxy-2,4-cyclohexadiene-1-carboxylate -> H2O + o-Succinylbenzoate  (cytosol)
   Genes: 1116177.3.3059.peg

22. o-succinylbenzoate-CoA ligase, EC 6.2.1.26
   ATP + CoA + o-Succinylbenzoate -> AMP + Diphosphate + O-Succinylbenzoyl-CoA  (cytosol)
   Genes: 1116177.3.3058.peg

23. 1,4-dihydroxy-2-naphthoyl-CoA synthase
   H+ + O-Succinylbenzoyl-CoA -> 1,4-Dihydroxy-2-naphthoyl-CoA + H2O  (cytosol)
   Genes: ECP03048161_RS10850

24. 1,4-dihydroxy-2-naphthoyl-CoA hydrolase
   1,4-Dihydroxy-2-naphthoyl-CoA + H2O -> CoA + 1,4-Dihydroxy-2-naphthoate + H+  (cytosol)
   Genes: 1116177.3.2127.peg

25. naphthoate synthase, EC 4.1.3.36
   O-Succinylbenzoyl-CoA -> CoA + 1,4-Dihydroxy-2-naphthoate  (cytosol)
   Genes: 1116177.3.3060.peg

26. isochorismate synthase, EC 5.4.99.6
   chorismate <-> Isochorismate  (cytosol)
   Genes: 1116177.3.3063.peg

27. 2-succinyl-5-enolpyruvyl-6-hydroxy-3-cyclohexene-1-carboxylic-acid synthase, EC 2.2.1.9
   2-Oxoglutarate + H+ + Isochorismate -> 2-Succinyl-5-enolpyruvyl-6-hydroxy-3-cyclohexene-1-carboxylate + CO2  (cytosol)
   Genes: 1116177.3.3062.peg

28. 2-succinyl-6-hydroxy-2,4-cyclohexadiene-1-carboxylate synthase, EC 4.2.99.20
   2-Succinyl-5-enolpyruvyl-6-hydroxy-3-cyclohexene-1-carboxylate -> 2-Succinyl-6-hydroxy-2,4-cyclohexadiene-1-carboxylate + Pyruvate  (cytosol)
   Genes: 1116177.3.3061.peg

Genes: 1116177.3.858_16.peg, 1116177.3.3855.peg, 1116177.3.4828.peg, 1116177.3.5047_1.peg, 1116177.3.4931.peg, ECP03048161_RS10850, 1116177.3.3031_11.peg, 1116177.3.5048_4.peg, 1116177.3.3063.peg, 1116177.3.2127.peg, 1116177.3.3854.peg, 1116177.3.3060.peg, 1116177.3.4836_6.peg, 1116177.3.3062.peg, 1116177.3.3061.peg, 1116177.3.3058.peg, 1116177.3.3059.peg